One subsystem of iIT341 (areias03/tmCOM), a genome-scale metabolic model of Helicobacter pylori 26695: 3 reactions and 3 genes.

1. Cytochrome c peroxidase, EC 1.11.1.5
   2 H+ + Hydrogen peroxide + 2 Ferrocytochrome c-553 -> 2 Ferricytochrome c-553 + 2 H2O  (cytosol)
   Genes: HP1461

2. catalase, EC 1.11.1.6
   2 Hydrogen peroxide -> 2 H2O + O2  (cytosol)
   Genes: HP0875

3. superoxide dismutase, EC 1.15.1.1
   2 Superoxide anion + 2 H+ -> Hydrogen peroxide + O2  (cytosol)
   Genes: HP0389

Subsystem: ROS Detoxification